AGORA2 Clostridioides difficile QCD 97b34: Valine, leucine, and isoleucine metabolism
Organism: Clostridioides difficile QCD 97b34
33 reactions and 16 genes.

- (S)-3-Hydroxyisobutyryl-CoA + Water => 3-hydroxy-2-methylpropanoate + Coenzyme A + proton in the cytosol. 3-hydroxyisobutyryl-CoA hydrolase (EC 3.1.2.4), no gene assigned.
- 3-hydroxy-2-methylpropanoate + Nicotinamide adenine dinucleotide => proton + (S)-Methylmalonate semialdehyde + Nicotinamide adenine dinucleotide - reduced in the cytosol. 3-hydroxyisobutyrate dehydrogenase (EC 1.1.1.31), no gene assigned.
- Coenzyme A + (S)-Methylmalonate semialdehyde + Nicotinamide adenine dinucleotide => Carbon dioxide + Nicotinamide adenine dinucleotide - reduced + Propanoyl-CoA in the cytosol. (S)-Methylmalonate semialdehyde:NAD+ oxidoreductase (CoA-propanoylating) (EC 1.2.1.27), no gene assigned.
- (R)-2,3-Dihydroxy-3-methylbutanoate => 3-methyl-2-oxobutanoate + Water in the cytosol. dihydroxy-acid dehydratase (2,3-dihydroxy-3-methylbutanoate) (EC 4.2.1.9), encoded by 479833.4.1600.peg.
- 3-Carboxy-3-hydroxy-4-methylpentanoate + Coenzyme A + proton <=> 3-methyl-2-oxobutanoate + Acetyl-CoA + Water in the cytosol. 3-methyl-2-oxobutanoate synthase (EC 2.3.3.13, 4.1.3.12), encoded by 479833.4.522.peg.
- 3-methyl-2-oxobutanoate + Coenzyme A + Nicotinamide adenine dinucleotide => Carbon dioxide + isobutyryl-CoA(4-) + Nicotinamide adenine dinucleotide - reduced in the cytosol. 2-oxoisovalerate dehydrogenase (acylating; 3-methyl-2-oxobutanoate) (EC 1.2.1.25), no gene assigned.
- 2 isobutyryl-CoA(4-) + O2 => 2 2-Methylprop-2-enoyl-CoA + 2 Water in the cytosol. acyl-CoA dehydrogenase (Isobutiryl-CoA) (EC 1.3.8.1), encoded by QAD_RS0204420 or QAD_RS0205310 or QAD_RS0202450.
- 2-Oxoglutarate + L-valine <=> 3-methyl-2-oxobutanoate + L-glutamate in the cytosol. Valine Transaminase (EC 2.6.1.42, 2.6.1.6), no gene assigned.
- 2-Oxoglutarate + L-isoleucine <=> 3-methyl-2-oxopentanoate + L-glutamate in the cytosol. Isoleucine Transaminase (EC 2.6.1.42), no gene assigned.
- 3-methyl-2-oxopentanoate + Coenzyme A + Nicotinamide adenine dinucleotide => 2-methylbutanoyl-CoA(4-) + Carbon dioxide + Nicotinamide adenine dinucleotide - reduced in the cytosol. 2-oxoisovalerate dehydrogenase (acylating; 3-methyl-2-oxopentanoate) (EC 1.2.1.25), no gene assigned.
- 2-methylbutanoyl-CoA(4-) + Flavin adenine dinucleotide oxidized <=> 2-methylcrotonoyl-CoA(4-) + Flavin adenine dinucleotide reduced in the cytosol. (S)-2-methylbutanoyl-coa[c]:acceptor 2,3-oxidoreductase (EC 1.3.8.1, 1.3.8.7, 1.3.99.12), no gene assigned.
- 2 2-methylbutanoyl-CoA(4-) + O2 => 2 2-methylcrotonoyl-CoA(4-) + 2 Water in the cytosol. (S)-2-methylbutanoyl-CoA:oxygen 2,3-oxidoreductase (EC 1.3.8.1), encoded by QAD_RS0202450 or QAD_RS0205310 or QAD_RS0204420.
- 2-Oxoglutarate + L-leucine <=> 4-methyl-2-oxopentanoate + L-glutamate in the cytosol. Leucine Transaminase (EC 2.6.1.42, 2.6.1.6, 2.6.1.67), no gene assigned.
- 4-methyl-2-oxopentanoate + Coenzyme A + Nicotinamide adenine dinucleotide <=> Carbon dioxide + Isovaleryl-CoA + Nicotinamide adenine dinucleotide - reduced in the cytosol. 2-oxoisovalerate dehydrogenase (acylating; 4-methyl-2-oxopentaoate) (EC 1.2.1.25), no gene assigned.
- D-erythro-3-Methylmalate + Nicotinamide adenine dinucleotide => 2-Oxobutanoate + Carbon dioxide + Nicotinamide adenine dinucleotide - reduced in the cytosol. (2R,3S)-3-methylmalate:NAD+ oxidoreductase, encoded by 479833.4.525.peg.
- 2-Oxobutanoate + Hydroxy ethyl Thiamin diphosphate <=> (S)-2-Aceto-2-hydroxybutanoate + Thiamine diphosphate in the cytosol. (S)-2-Aceto-2-hydroxybutanoate pyruvate-lyase (carboxylating) (EC 2.2.1.6), encoded by 479833.4.1106_6.peg.
- (S)-2-Aceto-2-hydroxybutanoate <=> (R)-3-Hydroxy-3-methyl-2-oxopentanoate in the cytosol. (S)-2-Aceto-2-hydroxybutanoate isomerase (EC 1.1.1.86, 5.4.99.3), encoded by (QAD_RS0207910 or WP_009893123.1) or (WP_009893123.1 or QAD_RS0207910).
- (R)-2,3-Dihydroxy-3-methylpentanoate + Nicotinamide adenine dinucleotide phosphate <=> (R)-3-Hydroxy-3-methyl-2-oxopentanoate + proton + Nicotinamide adenine dinucleotide phosphate - reduced in the cytosol. (R)-2,3-Dihydroxy-3-methylpentanoate:NADP+ oxidoreductase (EC 1.1.1.86), encoded by (WP_009893123.1 or QAD_RS0207910) or (QAD_RS0207910 or WP_009893123.1).
- (S)-2-Aceto-2-hydroxybutanoate + proton + Nicotinamide adenine dinucleotide phosphate - reduced <=> (R)-2,3-Dihydroxy-3-methylpentanoate + Nicotinamide adenine dinucleotide phosphate in the cytosol. ketol-acid reductoisomerase (2-Acetolactate) (EC 1.1.1.86), encoded by 479833.4.1105.peg.
- (R)-2,3-Dihydroxy-3-methylpentanoate => 3-methyl-2-oxopentanoate + Water in the cytosol. Dihydroxy-acid dehydratase (2,3-dihydroxy-3-methylpentanoate) (EC 4.2.1.9), encoded by 479833.4.1600.peg.
- proton + Pyruvate + Thiamine diphosphate => Carbon dioxide + Hydroxy ethyl Thiamin diphosphate in the cytosol. pyruvatethiamin diphosphate acetaldehydetransferase (EC 2.2.1.6), encoded by unknown gene and QAD_RS0207915.
- (S)-2-Acetolactate + Thiamine diphosphate <=> Hydroxy ethyl Thiamin diphosphate + Pyruvate in the cytosol. 2-Acetolactate pyruvate-lyase (carboxylating) (EC 2.2.1.6), encoded by 479833.4.1106_6.peg.
- 3-Carboxy-2-hydroxy-4-methylpentanoate + Nicotinamide adenine dinucleotide <=> 3-Carboxy-4-methyl-2-oxopentanoate + proton + Nicotinamide adenine dinucleotide - reduced in the cytosol. 3-isopropylmalate dehydrogenase (EC 1.1.1.85), encoded by 479833.4.525.peg.
- 3-Carboxy-4-methyl-2-oxopentanoate + proton => 4-methyl-2-oxopentanoate + Carbon dioxide in the cytosol. 2-Oxo-4-methyl-3-carboxypentanoate decarboxylation (EC 1.1.1.85), no gene assigned.
- 3-Carboxy-2-hydroxy-4-methylpentanoate <=> 2-Isopropylmaleate + Water in the cytosol. 3-isopropylmalate dehydratase (EC 4.2.1.33), encoded by 479833.4.523_15.peg or 479833.4.524_16.peg.
- 2-Isopropylmaleate + Water <=> 3-Carboxy-3-hydroxy-4-methylpentanoate in the cytosol. 2-isopropylmalate hydratase (EC 4.2.1.33), encoded by 479833.4.523_15.peg or 479833.4.524_16.peg.
- (R)-2,3-Dihydroxy-3-methylbutanoate + Nicotinamide adenine dinucleotide phosphate <=> (S)-2-Acetolactate + proton + Nicotinamide adenine dinucleotide phosphate - reduced in the cytosol. ketol-acid reductoisomerase (2,3-dihydroxy-3-methylbutanoate) (EC 1.1.1.86), encoded by 479833.4.1105.peg.
- (S)-2-Acetolactate <=> 2-Oxo-3-hydroxyisovalerate in the cytosol. (S)-2-Acetolactate isomerase (EC 5.4.99.3, 1.1.1.86), encoded by 479833.4.1105.peg.
- (R)-2,3-Dihydroxy-3-methylbutanoate + Nicotinamide adenine dinucleotide phosphate <=> 2-Oxo-3-hydroxyisovalerate + proton + Nicotinamide adenine dinucleotide phosphate - reduced in the cytosol. ketol-acid reductoisomerase (2,3-dihydroxy-3-methylbutanoate) (EC 1.1.1.86), encoded by 479833.4.1105.peg.
- 2 Water + 3 L-leucine => Carbon dioxide + 2 Isocaproate + Isovalerate, 3-Methylbutanoate + 3 Ammonium in the cytosol. Leucine oxidation by gut bacteria, no gene assigned.
- 2-methylacetoacetyl-CoA(4-) + Coenzyme A => Acetyl-CoA + Propanoyl-CoA in the cytosol. 2-Methylacetyl-CoA thiolase (EC 2.3.1.16), encoded by QAD_RS0214880.
- Acetoacetate + Succinyl-CoA <=> Acetoacetyl-CoA + Succinate in the cytosol. 3-oxoacid CoA-transferase (Succinyl-CoA: acetoacetate) (EC 2.8.3.5), encoded by QAD_RS0213660 and QAD_RS0213665.
- 4 Water + 5 L-valine => Carbon dioxide + proton + 6 Isobutyrate, 2-Methylpropanoate + 5 Ammonium in the cytosol. Valine oxidation by gut bacteria, no gene assigned.

Genes: WP_009893123.1, QAD_RS0207910, 479833.4.522.peg, 479833.4.1106_6.peg, QAD_RS0207915, QAD_RS0202450, QAD_RS0205310, QAD_RS0204420, 479833.4.1105.peg, 479833.4.1600.peg, 479833.4.525.peg, 479833.4.523_15.peg, 479833.4.524_16.peg, QAD_RS0214880, QAD_RS0213660, QAD_RS0213665